# Cardiolipin Biosynthesis CL(20:5(5Z,8Z,11Z,14Z,17Z)/16:1(9Z)/14:0/20:3(11Z,14Z,17Z)) (SMP0236568)

Organism: Homo sapiens
Category: Metabolite Pathway / Metabolic

## Summary
Cardiolipin (CL) is an important component of the inner mitochondrial membrane where it constitutes about 20% of the total lipid composition. It is essential for the optimal function of numerous enzymes that are involved in mitochondrial energy metabolism (Wikipedia). Cardiolipin biosynthesis occurs mainly in the mitochondria, but there also exists an alternative synthesis route for CDP-diacylglycerol that takes place in the endoplasmic reticulum. This second route may supplement this pathway. All membrane-localized enzymes are coloured dark green in the image. First, dihydroxyacetone phosphate (or glycerone phosphate) from glycolysis is used by the cytosolic enzyme glycerol-3-phosphate dehydrogenase [NAD(+)] to synthesize sn-glycerol 3-phosphate. Second, the mitochondrial outer membrane enzyme glycerol-3-phosphate acyltransferase esterifies an acyl-group to the sn-1 position of sn-glycerol 3-phosphate to form 1-acyl-sn-glycerol 3-phosphate (lysophosphatidic acid or LPA). Third, the enzyme 1-acyl-sn-glycerol-3-phosphate acyltransferase converts LPA into phosphatidic acid (PA or 1,2-diacyl-sn-glycerol 3-phosphate) by esterifying an acyl-group to the sn-2 position of the glycerol backbone. PA is then transferred to the inner mitochondrial membrane to continue cardiolipin synthesis. Fourth, magnesium-dependent phosphatidate cytidylyltransferase catalyzes the conversion of PA into CDP-diacylglycerol. Fifth, CDP-diacylglycerol--glycerol-3-phosphate 3-phosphatidyltransferase synthesizes phosphatidylglycerophosphate (PGP). Sixth, phosphatidylglycerophosphatase and protein-tyrosine phosphatase dephosphorylates PGP to form phosphatidylglycerol (PG). Last, cardiolipin synthase catalyzes the synthesis of cardiolipin by transferring a phosphatidyl group from a second CDP-diacylglycerol to PG. It requires a divalent metal cation cofactor.

## Proteins
Glycerol-3-phosphate dehydrogenase [NAD(+)], cytoplasmic (GPD1, P21695); 1-Acyl-sn-glycerol-3-phosphate acyltransferase epsilon (AGPAT5, Q9NUQ2); Phosphatidate cytidylyltransferase 2 (CDS2, O95674); CDP-diacylglycerol--glycerol-3-phosphate 3-phosphatidyltransferase, mitochondrial (PGS1, Q32NB8); Phosphatidylglycerophosphatase and protein-tyrosine phosphatase 1 (PTPMT1, Q8WUK0); Cardiolipin synthase (CRLS1, Q9UJA2); Glycerol-3-phosphate acyltransferase

## Genes in the diagram
GPAM

## Metabolites
Coenzyme A; Cytidine monophosphate; Cytidine triphosphate; Dihydroxyacetone phosphate; Eicosapentaenoyl-CoA; Glycerol 3-phosphate; Hydrogen Ion; LysoPA(20:5(5Z,8Z,11Z,14Z,17Z)/0:0); NAD; NADH; PA(20:5(5Z,8Z,11Z,14Z,17Z)/16:1(9Z)); Palmitoleyl-CoA; PG(16:0/16:0); Phosphate; Pyrophosphate; Water

## Reactions among these elements
1. Dihydroxyacetone phosphate + NADH => Glycerol 3-phosphate + NAD; catalysed by Glycerol-3-phosphate dehydrogenase [NAD(+)], cytoplasmic (GPD1)
2. Eicosapentaenoyl-CoA + Glycerol 3-phosphate => Coenzyme A + LysoPA(20:5(5Z,8Z,11Z,14Z,17Z)/0:0); catalysed by Glycerol-3-phosphate acyltransferase (GPAM)

## References
PMID 16678169, PMID 21173190, PMID 22409430, PMID 16460752, PMID 24549054, PMID 7772607, PMID 14702039, PMID 17974005